m9-EX_T4hcinnm_e:4.04Context_Model (extrevaro/e-merlin): Intracellular source/sink
Organism: Pseudomonas putida KT2440
1 reaction.
The model file names no subsystems; reactions are grouped by the subsystem or pathway that their identifiers have in BiGG, VMH, KEGG or MetaCyc, so a group may be only a fragment of its pathway.

Boundary reactions, cytosol, enters the system: Peptide pqqA from Pseudomonas putida MWTKPAYTDLRIGFEVTMYFANR.